A KEGG organism pathway
Organism: Prochlorococcus marinus NATL1A (Prokaryotes > Bacteria > Cyanobacteriota > Prochlorococcus)
Genes are placed on KEGG's reference pathway by orthology. The organism may not use every step.

Reactions:
  Phenylpyruvate <=> L-Phenylalanine. L-Phenylalanine + 2-Oxoglutarate <=> Phenylpyruvate + L-Glutamate (R00694, EC 2.6.1.1, 2.6.1.9). Catalysed by aspartate aminotransferase: aspC (NATL1_07311); histidinol-phosphate aminotransferase: NATL1_02611.
  Phenylpyruvate <=> 2-Hydroxy-3-phenylpropenoate (R01378, EC 5.3.2.1). Catalysed by phenylpyruvate tautomerase: NATL1_15511.

Name of this pathway: Phenylalanine metabolism - Prochlorococcus marinus NATL1A
KEGG pathway pme00360
Class: Metabolism > Amino acid metabolism
